One subsystem of model_1 (rafaefarrukh/BSc_Thesis), a genome-scale metabolic model of an organism or community that the file does not name: 4 reactions and 1 gene.
The model file names no subsystems; reactions are grouped by the subsystem or pathway that their identifiers have in BiGG, VMH, KEGG or MetaCyc, so a group may be only a fragment of its pathway.

1. Cadmium  Cd2  transport out via proton antiport  cytosolexternal
   Cadmium [cytosol] + H+ [periplasm] -> Cadmium [extracellular space] + H+ [cytosol]
   Genes: BHNFPM_01789

2. Cadmium  Cd2  transport out via proton antiport  periplasmexternal
   Cadmium [periplasm] + H+ [periplasm] -> Cadmium [extracellular space] + H+ [cytosol]
   Genes: BHNFPM_01789

3. Zinc  Zn2  transport out via proton antiport  cytosolexternal
   H+ [periplasm] + Zinc [cytosol] -> H+ [cytosol] + Zinc [extracellular space]
   Genes: BHNFPM_01789

4. Zinc  Zn2  transport out via proton antiport  periplasmexternal
   H+ [periplasm] + Zinc [periplasm] -> H+ [cytosol] + Zinc [extracellular space]
   Genes: BHNFPM_01789

Subsystem: Heavy Metal Tolerance